One subsystem of Gut microbiome atlas model msp_0216, a genome-scale metabolic model of Odoribacter laneus (metagenomic species pangenome msp_0216): 16 reactions.
The model file names no subsystems; reactions are grouped by the subsystem or pathway that their identifiers have in BiGG, VMH, KEGG or MetaCyc, so a group may be only a fragment of its pathway.

1. N6-Acetyl-LL-2,6-diaminoheptanedioate amidohydrolase, EC 3.5.1.47
   H2O + N-acetyl-LL-2,6-diaminopimelate -> Acetate + LL-2,6-Diaminopimelate  (cytosol)

2. N-Succinyl-LL-2,6-diaminoheptanedioate amidohydrolase, EC 3.5.1.18
   H2O + N-Succinyl-L-2,6-diaminopimelate <-> Succinate + LL-2,6-Diaminopimelate  (cytosol)

3. LL-2,6-Diaminoheptanedioate 2-epimerase, EC 5.1.1.7
   LL-2,6-Diaminopimelate <-> meso-2,6-Diaminopimelate  (cytosol)

4. meso-2,6-Diaminoheptanedioate carboxy-lyase, EC 4.1.1.20
   H+ + meso-2,6-Diaminopimelate -> CO2 + L-Lysine  (cytosol)

5. N6-(L-1,3-Dicarboxypropyl)-L-lysine:NAD+ oxidoreductase, EC 1.5.1.7
   NADH + 2-Oxoglutarate + L-Lysine + H+ -> H2O + NAD + Saccharopine  (cytosol)

6. meso-2,6-diaminoheptanedioate:NADP+ oxidoreductase (deaminating), EC 1.4.1.16
   H2O + NADP + meso-2,6-Diaminopimelate <-> NADPH + NH3 + H+ + L-2-Amino-6-oxopimelate  (cytosol)

7. UDP-N-acetylmuramoyl-L-alanyl-D-glutamate:meso-2,6-, EC 6.3.2.13
   ATP + meso-2,6-Diaminopimelate + UDP-N-acetylmuramoyl-L-alanyl-D-glutamate -> ADP + Phosphate + H+ + UDP-N-acetylmuramoyl-L-alanyl-D-gamma-glutamyl-meso-2-6-diaminopimelate  (cytosol)

8. UDP-N-acetylmuramoyl-L-alanyl-D-glutamyl-meso-2,6-, EC 6.3.2.10, 6.3.2.15
   ATP + Ala-Ala + UDP-N-acetylmuramoyl-L-alanyl-D-gamma-glutamyl-meso-2-6-diaminopimelate -> ADP + Phosphate + H+ + UDP-N-acetylmuramoyl-L-alanyl-D-glutamyl-6-carboxy-L-lysyl-D-alanyl- D-alanine  (cytosol)

9. LL-2,6-diaminoheptanedioate:2-oxoglutarate aminotransferase, EC 2.6.1.83
   2-Oxoglutarate + LL-2,6-Diaminopimelate -> H2O + L-Glutamate + H+ + tetrahydrodipicolinate  (cytosol)

10. Acetyl-L,L-diaminopimelate aminotransferase, EC 2.6.1.-
   2-Oxoglutarate + N-acetyl-LL-2,6-diaminopimelate <-> L-Glutamate + L-2-Acetamido-6-oxopimelate  (cytosol)

11. N-Succinyl-L-2,6-diaminoheptanedioate:2-ocoglytarate, EC 2.6.1.17
   2-Oxoglutarate + N-Succinyl-L-2,6-diaminopimelate <-> L-Glutamate + N-Succinyl-L-2-amino-6-oxopimelate  (cytosol)

12. Acetyl-CoA:L-2,3,4,5-tetrahydrodipicolinate N2-acetyltransferase, EC 2.3.1.89
   H2O + Acetyl-CoA + tetrahydrodipicolinate <-> CoA + L-2-Acetamido-6-oxopimelate  (cytosol)

13. 2,3,4,5-Tetrahydrodipicolinate:NAD+ oxidoreductase, EC 1.3.1.26
   NAD + tetrahydrodipicolinate <-> NADH + H+ + Dihydrodipicolinate  (cytosol)

14. 2,3,4,5-Tetrahydrodipicolinate:NADP+ oxidoreductase, EC 1.3.1.26
   NADP + tetrahydrodipicolinate <-> NADPH + H+ + Dihydrodipicolinate  (cytosol)

15. 2-Hydroxybutane-1,2,4-tricarboxylate hydro-lyase, EC 4.2.1.36, 4.2.1.79
   Homocitrate <-> H2O + cis-Homoaconitate  (cytosol)

16. Homoisocitrate hydro-lyase, EC 4.2.1.36
   Homoisocitrate <-> H2O + cis-Homoaconitate  (cytosol)

Subsystem: Lysine biosynthesis